Pathway: Valine, leucine and isoleucine biosynthesis - Salmonella enterica subsp. enterica serovar Enteritidis P125109
KEGG pathway set00290
Organism: Salmonella enterica subsp. enterica serovar Enteritidis P125109 (Prokaryotes > Bacteria > Enterobacteria > Salmonella)
The steps and any description are KEGG's general ones. This genome's genes are matched to them by orthology.
Class: Metabolism > Amino acid metabolism

## Valine/isoleucine biosynthesis, pyruvate => valine / 2-oxobutanoate => isoleucine (module M00019, complete in this genome)
1. Pyruvate => (S)-2-Acetolactate. (S)-2-Acetolactate + CO2 <=> 2 Pyruvate (R00226, EC 2.2.1.6). Catalysed by acetolactate synthase I/II/III large subunit: ilvI (SEN0117), ilvG (SEN3707), ilvB (SEN3612); acetolactate synthase I/III small subunit: ilvH (SEN0118), ilvN (SEN3611); acetolactate synthase II small subunit: ilvM (SEN3708).
2. (S)-2-Acetolactate <=> 3-Hydroxy-3-methyl-2-oxobutanoic acid (R05071, EC 1.1.1.86). Catalysed by ketol-acid reductoisomerase: ilvC (SEN3715).
3. 3-Hydroxy-3-methyl-2-oxobutanoic acid <=> (R)-2,3-Dihydroxy-3-methylbutanoate. (R)-2,3-Dihydroxy-3-methylbutanoate + NADP+ <=> 3-Hydroxy-3-methyl-2-oxobutanoic acid + NADPH + H+ (R04440, EC 1.1.1.86). Catalysed by ketol-acid reductoisomerase: ilvC.
  Alternative to steps 2-3: (S)-2-Acetolactate => (R)-2,3-Dihydroxy-3-methylbutanoate. (R)-2,3-Dihydroxy-3-methylbutanoate + NADP+ <=> (S)-2-Acetolactate + NADPH + H+ (R04439, EC 1.1.1.86). Catalysed by ketol-acid reductoisomerase: ilvC.
4. (R)-2,3-Dihydroxy-3-methylbutanoate => 3-Methyl-2-oxobutanoic acid. (R)-2,3-Dihydroxy-3-methylbutanoate <=> 3-Methyl-2-oxobutanoic acid + H2O (R04441, EC 4.2.1.9). Catalysed by dihydroxy-acid dehydratase: ilvD (SEN3710), SEN3355.
5. 3-Methyl-2-oxobutanoic acid => L-Valine. L-Valine + 2-Oxoglutarate <=> 3-Methyl-2-oxobutanoic acid + L-Glutamate (R01214, EC 2.6.1.42). Catalysed by branched-chain amino acid aminotransferase: ilvE (SEN3709).
6. New starting compound: 2-Oxobutanoate => (S)-2-Aceto-2-hydroxybutanoate. Pyruvate + 2-Oxobutanoate <=> (S)-2-Aceto-2-hydroxybutanoate + CO2 (R08648, EC 2.2.1.6). Catalysed by acetolactate synthase I/II/III large subunit: ilvI, ilvG, ilvB; acetolactate synthase I/III small subunit: ilvH, ilvN; acetolactate synthase II small subunit: ilvM.
7. (S)-2-Aceto-2-hydroxybutanoate <=> (R)-3-Hydroxy-3-methyl-2-oxopentanoate (R05069, EC 1.1.1.86). Catalysed by ketol-acid reductoisomerase: ilvC.
8. (R)-3-Hydroxy-3-methyl-2-oxopentanoate <=> (R)-2,3-Dihydroxy-3-methylpentanoate. (R)-2,3-Dihydroxy-3-methylpentanoate + NADP+ <=> (R)-3-Hydroxy-3-methyl-2-oxopentanoate + NADPH + H+ (R05068, EC 1.1.1.86). Catalysed by ketol-acid reductoisomerase: ilvC.
9. (R)-2,3-Dihydroxy-3-methylpentanoate => (S)-3-Methyl-2-oxopentanoic acid. (R)-2,3-Dihydroxy-3-methylpentanoate <=> (S)-3-Methyl-2-oxopentanoic acid + H2O (R05070, EC 4.2.1.9). Catalysed by dihydroxy-acid dehydratase: ilvD, SEN3355.
10. (S)-3-Methyl-2-oxopentanoic acid => L-Isoleucine. L-Isoleucine + 2-Oxoglutarate <=> (S)-3-Methyl-2-oxopentanoic acid + L-Glutamate (R02199, EC 2.6.1.42). Catalysed by branched-chain amino acid aminotransferase: ilvE.

## Leucine biosynthesis, 2-oxoisovalerate => 2-oxoisocaproate (module M00432, complete in this genome)
1. 3-Methyl-2-oxobutanoic acid + Acetyl-CoA => alpha-Isopropylmalate. alpha-Isopropylmalate + CoA <=> Acetyl-CoA + 3-Methyl-2-oxobutanoic acid + H2O (R01213, EC 2.3.3.13). Catalysed by 2-isopropylmalate synthase: leuA (SEN0114).
2. alpha-Isopropylmalate <=> (2R,3S)-3-Isopropylmalate. alpha-Isopropylmalate <=> 2-Isopropylmaleate + H2O (R03968, EC 4.2.1.33). Catalysed by 3-isopropylmalate/(R)-2-methylmalate dehydratase large subunit: leuC (SEN0112), SEN0312; 3-isopropylmalate/(R)-2-methylmalate dehydratase small subunit: leuD (SEN0111), SEN0313. Then: (2R,3S)-3-Isopropylmalate <=> 2-Isopropylmaleate + H2O (R04001, EC 4.2.1.33). Catalysed by 3-isopropylmalate/(R)-2-methylmalate dehydratase large subunit: leuC, SEN0312; 3-isopropylmalate/(R)-2-methylmalate dehydratase small subunit: leuD, SEN0313.
3. (2R,3S)-3-Isopropylmalate => 4-Methyl-2-oxopentanoate. (2R,3S)-3-Isopropylmalate + NAD+ <=> (2S)-2-Isopropyl-3-oxosuccinate + NADH + H+ (R04426, EC 1.1.1.85). Catalysed by 3-isopropylmalate dehydrogenase: leuB (SEN0113). Then: 4-Methyl-2-oxopentanoate + CO2 <=> (2S)-2-Isopropyl-3-oxosuccinate (R01652). Non-enzymatic.

## Isoleucine biosynthesis, pyruvate => 2-oxobutanoate (module M00535, partly present)
1. Pyruvate => (R)-2-Methylmalate. Reaction R07399. No gene is listed for this step.
2. (R)-2-Methylmalate => 2-Methylmaleate. (R)-2-Methylmalate <=> 2-Methylmaleate + H2O (R03896, EC 4.2.1.35). Catalysed by 3-isopropylmalate/(R)-2-methylmalate dehydratase large subunit: leuC, SEN0312; 3-isopropylmalate/(R)-2-methylmalate dehydratase small subunit: leuD, SEN0313.
3. 2-Methylmaleate => D-erythro-3-Methylmalate. 2-Methylmaleate + H2O <=> D-erythro-3-Methylmalate (R03898, EC 4.2.1.35). Catalysed by 3-isopropylmalate/(R)-2-methylmalate dehydratase large subunit: leuC, SEN0312; 3-isopropylmalate/(R)-2-methylmalate dehydratase small subunit: leuD, SEN0313.
4. D-erythro-3-Methylmalate => 2-Oxobutanoate. 2-Oxobutanoate + CO2 + NADH + H+ <=> D-erythro-3-Methylmalate + NAD+ (R00994, EC 1.1.1.85). Catalysed by 3-isopropylmalate dehydrogenase: leuB.

## Further reactions
  L-Threonine => 2-Oxobutanoate. L-Threonine <=> 2-Oxobutanoate + Ammonia (R00996, EC 4.3.1.19). Catalysed by threonine dehydratase: ilvA (SEN3711), tdcB (SEN3085).
  3-Methyl-2-oxobutanoic acid <=> L-Valine. L-Valine + Pyruvate <=> 3-Methyl-2-oxobutanoic acid + L-Alanine (R01215, EC 2.6.1.66). Catalysed by valine--pyruvate aminotransferase: avtA (SEN3487); alanine-synthesizing transaminase: yfbQ (SEN2313).
  L-Leucine <=> 4-Methyl-2-oxopentanoate. L-Leucine + 2-Oxoglutarate <=> 4-Methyl-2-oxopentanoate + L-Glutamate (R01090, EC 2.6.1.42). Catalysed by branched-chain amino acid aminotransferase: ilvE.

## Modules complete in this genome
  Valine/isoleucine biosynthesis, pyruvate => valine / 2-oxobutanoate => isoleucine (M00019)
  Isoleucine biosynthesis, threonine => 2-oxobutanoate => isoleucine (M00570)
  Leucine biosynthesis, 2-oxoisovalerate => 2-oxoisocaproate (M00432)
